AGORA2 Bacillus cereus VD142: Urea cycle
Organism: Bacillus cereus VD142
11 reactions and 21 genes.

reaction | equation | compartment | EC | gene rule | PMID
ACGS: N-acetylglutamate synthase | Acetyl-CoA + L-glutamate => N-acetyl-L-glutamate(2-) + CoA + H+ | cytosol | 2.3.1.1 | 718224.3.3356_19_1.peg or 718224.3.3356_19_1.peg | -
ACODAr: Acetylornithine deacetylase, reversible | N(2)-acetyl-L-ornithine + H2O <=> Acetate + Ornithine | cytosol | 3.5.1.14, 3.5.1.16 | 718224.3.3354_8.peg or 718224.3.5640_14.peg or 718224.3.962_14.peg | -
GLYAMDTRc: Glycine Amidinotransferase, Cytosolic | L-arginine + Glycine <=> guanidinoacetic acid + Ornithine | cytosol | 2.1.4.1 | IC3_RS25285 | -
OCBT: ornithine carbamoyltransferase | Carbamoyl phosphate + Ornithine <=> L-citrulline + H+ + phosphate | cytosol | 2.1.3.3 | 718224.3.3353_21.peg or 718224.3.4762_21.peg or 718224.3.5588_21.peg | -
CITRHi: L Citrulline N5 carbamoyldihydrolase | L-citrulline + H2O + 2 H+ => CO2 + Ammonium + Ornithine | cytosol | - | WP_002088033.1 or IC3_RS07545 or WP_033708357.1 or IC3_RS24320 or IC3_RS10990 or WP_002069031.1 | -
ORNDC: Ornithine Decarboxylase | H+ + Ornithine => CO2 + Putrescine | cytosol | 4.1.1.17 | WP_002086721.1 or IC3_RS03180 | -
SPMS: Spermidine Synthase | S-Adenosylmethioninamine + Putrescine => 5-Methylthioadenosine + H+ + Spermidine | cytosol | 2.5.1.16 | IC3_RS20350 | -
AGPR: N-acetyl-g-glutamyl-phosphate reductase | 2-acetamido-5-oxopentanoate + NADP+ + phosphate <=> N-acetyl-L-gamma-glutamyl phosphate(3-) + H+ + NADPH | cytosol | 1.2.1.38 | 718224.3.3355_5.peg | -
ARGN: Arginase | L-arginine + H2O => Ornithine + Urea | cytosol | 3.5.3.1 | IC3_RS27435 or WP_002009861.1 | -
G5SADs: L-Glutamate 5-Semialdehyde Dehydratase (Spontaneous) | L-Glutamate 5-semialdehyde => 1-Pyrroline-5-carboxylate + H2O + H+ | cytosol | - | - | -
r0156: L-Glutamine:Pyruvate Aminotransferase | L-glutamine + Pyruvate => 2-oxoglutaramate + L-alanine | cytosol | 2.6.1.15 | WP_002085627.1 | -